Organism: Rattus norvegicus
Category: Metabolite Pathway / Metabolic
Propagated by homology from SMP0020779

## Description
A triglyceride (TG, triacylglycerol, TAG, or triacylglyceride) is an ester derived from glycerol and three fatty acids. Triglycerides are the main constituents of body fat in humans and other animals, as well as vegetable fat. They are also present in the blood to enable the bidirectional transference of adipose fat and blood glucose from the liver, and are a major component of human skin oils (Wikipedia). De novo biosynthesis of triglycerides is also known as the phosphatidic acid pathway, and it is mainly associated with the liver and adipose tissue. All membrane-localized enzymes are coloured dark green in the image. First, dihydroxyacetone phosphate (or glycerone phosphate) from glycolysis is used by the cytosolic enzyme glycerol-3-phosphate dehydrogenase [NAD(+)] to synthesize sn-glycerol 3-phosphate. Second, the mitochondrial outer membrane enzyme glycerol-3-phosphate acyltransferase esterifies an acyl-group to the sn-1 position of sn-glycerol 3-phosphate to form 1-acyl-sn-glycerol 3-phosphate (lysophosphatidic acid or LPA). The next three steps are localized to the endoplasmic reticulum membrane. The enzyme 1-acyl-sn-glycerol-3-phosphate acyltransferase converts LPA into phosphatidic acid (1,2-diacyl-sn-glycerol 3-phosphate) by esterifying an acyl-group to the sn-2 position of the glycerol backbone. Next, magnesium-dependent phosphatidate phosphatase catalyzes the conversion of phosphatidic acid into diacylglycerol. Last, the enzyme diacylglycerol O-acyltransferase synthesizes triacylglycerol from diacylglycerol and a fatty acyl-CoA.

## Reactions and transport
1. NADH + Dihydroxyacetone phosphate + Hydrogen Ion => NAD + Glycerol 3-phosphate; catalyst: Glycerol-3-phosphate dehydrogenase [NAD(+)], cytoplasmic (Gpd1l)
2. Myristoleoyl-CoA + Glycerol 3-phosphate => Coenzyme A + LPA(14:1(9Z)/0:0); catalyst: Glycerol-3-phosphate acyltransferase 2, mitochondrial (Gpat2)
3. Transport: LPA(14:1(9Z)/0:0) [Mitochondrial Outer Membrane] => LPA(14:1(9Z)/0:0) [Endoplasmic Reticulum Membrane]
4. Myristoleoyl-CoA + LPA(14:1(9Z)/0:0) => Coenzyme A + PA(14:1(9Z)/14:1(9Z)); catalyst: 1-acylglycerol-3-phosphate O-acyltransferase 1
5. Water + PA(14:1(9Z)/14:1(9Z)) => DG(14:1(9Z)/14:1(9Z)/0:0) + Phosphate; catalyst: Lipin 2
6. DG(14:1(9Z)/14:1(9Z)/0:0) + Myristoleoyl-CoA => Coenzyme A + TG(14:1(9Z)/14:1(9Z)/14:1(9Z)); catalyst: Diacylglycerol O-acyltransferase (Dgat1)

## Linked pathways
Glycolysis via Dihydroxyacetone phosphate

## Proteins
Glycerol-3-phosphate dehydrogenase [NAD(+)] (Gpd1l, D3ZAP9); Glycerol-3-phosphate acyltransferase 2, mitochondrial (Gpat2, D3ZI76); 1-acylglycerol-3-phosphate O-acyltransferase 1; Lipin 2; Diacylglycerol O-acyltransferase 1 (Dgat1, Q9ERM3)

## Metabolites
Coenzyme A; DG(14:1(9Z)/14:1(9Z)/0:0); Dihydroxyacetone phosphate; Glycerol 3-phosphate; Hydrogen Ion; LPA(14:1(9Z)/0:0); Myristoleoyl-CoA; NAD; NADH; PA(14:1(9Z)/14:1(9Z)); Phosphate; TG(14:1(9Z)/14:1(9Z)/14:1(9Z)); Water

## References
PMID 15057822, PMID 22673903

Pathway: De Novo Triacylglycerol Biosynthesis TG(14:1(9Z)/14:1(9Z)/14:1(9Z)) (SMP0088350, PW089369)